Lactobacillus brantae DSM 23927 (Tjmoutinho/Lactobacillus): genome-scale metabolic model of Lacticaseibacillus brantae DSM 23927
File 1423727.3.xml in the GitHub repository Tjmoutinho/Lactobacillus.

The model has 850 reactions, 905 metabolites and 393 genes. Metabolites by compartment: cytosol 815, extracellular 90.
The model file names no subsystems; reactions are grouped by the subsystem or pathway that their identifiers have in BiGG, VMH, KEGG or MetaCyc, so a group may be only a fragment of its pathway.

Subsystems (reactions, genes):
- Reactions with no subsystem: 245, 168
- Transport: 96, 57
- Exchange and demand reactions: 91, 0
- Pyrimidine metabolism: 44, 34
- Purine metabolism: 43, 28
- Glycolysis / Gluconeogenesis: 18, 22
- Porphyrin and chlorophyll metabolism: 15, 3
- Amino sugar and nucleotide sugar metabolism: 14, 13
- Galactose metabolism: 13, 11
- Pentose phosphate pathway: 13, 14
- Glycine, serine and threonine metabolism: 11, 9
- Nicotinate and nicotinamide metabolism: 10, 8
- Pantothenate and CoA biosynthesis: 9, 4
- Terpenoid backbone biosynthesis: 9, 10
- Glycerophospholipid metabolism: 9, 8
- Pyruvate metabolism: 8, 9
- One carbon pool by folate: 8, 6
- Peptidoglycan biosynthesis: 7, 5
- Starch and sucrose metabolism: 7, 8
- Alanine, aspartate and glutamate metabolism: 7, 6
- Fructose and mannose metabolism: 7, 9
- Ubiquinone and other terpenoid-quinone biosynthesis: 7, 1
- Propanoate metabolism: 6, 6
- Primary bile acid biosynthesis: 6, 2
- Fatty acid elongation: 6, 1
- Anthocyanin biosynthesis: 6, 1
- Cysteine and methionine metabolism: 5, 4
- Pentose and glucuronate interconversions: 5, 7
- Thiamine metabolism: 5, 4
- Retinol metabolism: 4, 2
- Glyoxylate and dicarboxylate metabolism: 4, 2
- Glutathione metabolism: 4, 5
- Methane metabolism: 3, 4
- Arginine and proline metabolism: 3, 1
- Inositol phosphate metabolism: 3, 3
- Lysine degradation: 3, 2
- Riboflavin metabolism: 3, 2
- Histidine metabolism: 3, 3
- Lysine biosynthesis: 3, 0
- Streptomycin biosynthesis: 3, 3
- Drug metabolism - cytochrome P450: 3, 1
- D-Glutamine and D-glutamate metabolism: 3, 2
- glycerol-3-phosphate to cytochrome bo oxidase electron transfer: 2, 1
- Vitamin B6 metabolism: 2, 2
- Taurine and hypotaurine metabolism: 2, 3
- Fatty Acid Degradation: 2, 2
- Steroid biosynthesis: 2, 1
- Carbon fixation in photosynthetic organisms: 2, 2
- Ether lipid metabolism: 2, 1
- Chloroalkane and chloroalkene degradation: 2, 1
- Butanoate metabolism: 2, 2
- Naphthalene degradation: 2, 1
- D-Alanine metabolism: 2, 2
- Carotenoid biosynthesis: 2, 5
- Valine, leucine and isoleucine degradation: 2, 1
- Glycerolipid metabolism: 2, 2
- Tyrosine metabolism: 2, 3
- Folate biosynthesis: 2, 1
- superpathway of chorismate metabolism: 2, 0
- glycine betaine biosynthesis IV (from glycine): 2, 0
- (aminomethyl)phosphonate degradation: 1, 1
- beta-Alanine metabolism: 1, 1
- Phosphonate and phosphinate metabolism: 1, 1
- pyruvate fermentation to opines: 1, 2
- Phenylalanine metabolism: 1, 1
- L-proline biosynthesis II (from arginine): 1, 1
- poly(ribitol phosphate) wall teichoic acid biosynthesis I (B. subtilis): 1, 1
- Sphingolipid metabolism: 1, 1
- fructan biosynthesis: 1, 1
- glycerol degradation I: 1, 2
- citrate lyase activation: 1, 1
- Clavulanic acid biosynthesis: 1, 1
- Synthesis and degradation of ketone bodies: 1, 1
- Lipoic acid metabolism: 1, 1
- Selenocompound metabolism: 1, 2
- Flavone and flavonol biosynthesis: 1, 1
- rubber biosynthesis: 1, 1
- Nitrogen metabolism: 1, 1
- sophoraflavanone G biosynthesis: 1, 1
- heterolactic fermentation: 1, 2
- ATP biosynthesis: 1, 4
- Lipopolysaccharide biosynthesis: 1, 1
- superpathway of methylglyoxal degradation: 1, 1
- aerobic respiration I (cytochrome c): 1, 1
- Cyanoamino acid metabolism: 1, 1
- ophiobolin F biosynthesis: 1, 3
- Indole alkaloid biosynthesis: 1, 1
- Metabolism of xenobiotics by cytochrome P450: 1, 1
- Ascorbate and aldarate metabolism: 1, 1
- Glycosphingolipid biosynthesis - ganglio series: 1, 1
- Atrazine degradation: 1, 2
- Drug metabolism - other enzymes: 1, 1
- C5-Branched dibasic acid metabolism: 1, 1
- sedoheptulose bisphosphate bypass: 1, 2
- pentose phosphate pathway (oxidative branch) I: 1, 1
- superpathway of pentose and pentitol degradation: 1, 1
- heptadecane biosynthesis: 1, 0
- Fatty acid biosynthesis: 1, 0
- enterobacterial common antigen biosynthesis: 1, 0
- L-isoleucine degradation I: 1, 0
- Valine, leucine and isoleucine biosynthesis: 1, 0
- L-leucine degradation I: 1, 0

Biomass reaction GramPositiveBiomass auto biomass: 41.2914 ATP + 0.00793966 NAD + 0.00793966 NADP + 0.00793966 CoA + 0.00793966 FAD + 0.00793966 Pyridoxal phosphate + 0.00793966 S-Adenosyl-L-methionine + 0.261005 L-Glutamate + 0.00793966 Heme + 0.00793966 Mn2+ + 0.409331 Glycine + 0.00793966 Zn2+ + 0.267561 L-Alanine + 0.0424026 GTP + 0.323695 L-Lysine + 0.148326 L-Aspartate + 0.00793966 GSH + 0.00793966 Sulfate + 0.193398 L-Arginine + 0.0261242 CTP + 0.261005 L-Glutamine + 0.216753 L-Serine + 0.00793966 TPP + 0.00793966 Cu2+ + 0.113498 L-Methionine + 0.0282247 UTP + 0.00793966 Ca2+ + 0.0544956 L-Tryptophan + 0.176189 L-Phenylalanine + 41.257 H+ + 0.11104 L-Tyrosine + 0.056954 L-Cysteine + 0.00793966 Tetrahydrofolate + 0.00793966 Cl- + 0.34746 L-Leucine + 0.0141143 dATP + 0.00793966 Putrescine + 0.0819482 L-Histidine + 0.161028 L-Proline + 0.148326 L-Asparagine + 0.00793966 Co2+ + 0.307716 L-Valine + 0.186842 L-Threonine + 0.00793966 Calomide + 0.00793966 10-Formyltetrahydrofolate + 0.00793966 K+ + 0.00793966 Riboflavin + 0.0127598 dGTP + 0.00793966 Mg + 0.00793966 Spermidine + 0.270429 L-Isoleucine + 0.00793966 5-Methyltetrahydrofolate + 0.0127598 dCTP + 0.0141143 TTP + 0.00793966 Siroheme + 0.00180606 Bactoprenyl diphosphate + 0.00793966 Fe2+ + 0.00793966 fe3 + 0.00180606 tcam + 0.00793966 ACP + 0.00793966 2-Demethylmenaquinone 8 + 0.00793966 Menaquinone 8 + 0.00858713 phosphatidylethanolamine dioctadecanoyl + 0.00858713 Phosphatidylglycerol dioctadecanoyl + 0.00793966 Ubiquinone-8 + 0.00180606 Peptidoglycan polymer (n subunits) + 0.00180606 glycerol teichoic acid (n=45), linked, unsubstituted + 0.00180606 glycerol teichoic acid (n=45), linked, D-ala substituted + 0.00180606 glycerol teichoic acid (n=45), linked, glucose substituted + 0.00858713 Diisoheptadecanoylphosphatidylethanolamine + 0.00858713 Dianteisoheptadecanoylphosphatidylethanolamine + 0.00858713 Diisoheptadecanoylphosphatidylglycerol + 0.00858713 Dianteisoheptadecanoylphosphatidylglycerol + 0.00180606 Stearoyllipoteichoic acid (n=24), linked, unsubstituted + 0.00180606 Isoheptadecanoyllipoteichoic acid (n=24), linked, unsubstituted + 0.00180606 Anteisoheptadecanoyllipoteichoic acid (n=24), linked, unsubstituted + 0.00180606 Stearoyllipoteichoic acid (n=24), linked, glucose substituted + 0.00180606 Isoheptadecanoyllipoteichoic acid (n=24), linked, glucose substituted + 0.00180606 Anteisoheptadecanoyllipoteichoic acid (n=24), linked, glucose substituted + 0.00180606 Stearoyllipoteichoic acid (n=24), linked, N-acetyl-D-glucosamine + 0.00180606 Isoheptadecanoyllipoteichoic acid (n=24), linked, N-acetyl-D-glucosamine + 0.00180606 Anteisoheptadecanoyllipoteichoic acid (n=24), linked, N-acetyl-D-glucosamine + 0.00180606 Stearoyllipoteichoic acid (n=24), linked, D-alanine substituted + 0.00180606 Isoheptadecanoyllipoteichoic acid (n=24), linked, D-alanine substituted + 0.00180606 Anteisoheptadecanoyllipoteichoic acid (n=24), linked, D-alanine substituted + 0.00858713 Stearoylcardiolipin (B. subtilis) + 0.00858713 Isoheptadecanoylcardiolipin (B. subtilis) + 0.00858713 Anteisoheptadecanoylcardiolipin (B. subtilis) + Protein biosynthesis + DNA replication + RNA transcription => 45.354 H2O + 41.257 ADP + 41.2491 Phosphate + 0.184894 PPi + 0.00793966 Dimethylbenzimidazole + 0.00793966 Cobinamide + Biomass + 0.00793966 apo-ACP + 0.00722423 Peptidoglycan polymer (n-1 subunits)